One subsystem of Mergem of Model Exported from COBRA Toolbox translated to bigg (mergem v1.1.0) (felipeg210303/GEMcompare), a genome-scale metabolic model of an organism or community that the file does not name: 10 reactions.
The model file names no subsystems; reactions are grouped by the subsystem or pathway that their identifiers have in BiGG, VMH, KEGG or MetaCyc, so a group may be only a fragment of its pathway.

1. Pyruvate dehydrogenase E1 component alpha subunit (EC 1.2.4.1);Pyruvate dehydrogenase E1 component beta subunit (EC 1.2.4.1)(BSU... <Preview truncated at 128 characters>
   Hydroxy ethyl Thiamin diphosphate + Lipoamide ⇌ S-Acetyldihydrolipoamide + Thiamine diphosphate  (cytoplasm)

2. Enolase, EC 4.2.1.11
   D-Glycerate 2-phosphate ⇌ H2O + Phosphoenolpyruvate  (cytoplasm)

3. Glyceraldehyde-3-phosphate dehydrogenase
   Glyceraldehyde 3-phosphate + NAD+ + Phosphate ⇌ 3-Phospho-D-glyceroyl phosphate + H+ + NADH  (cytoplasm)

4. Acylphosphate phosphohydrolase (EC 3.6.1.7), putative
   3-Phospho-D-glyceroyl phosphate + H2O → 3-Phospho-D-glycerate + 2 H+ + Phosphate  (cytoplasm)

5. Phosphoglycerate kinase, EC 2.7.2.3
   3-Phospho-D-glycerate + ATP ⇌ 3-Phospho-D-glyceroyl phosphate + ADP  (cytoplasm)

6. Phosphoenolpyruvate synthase, EC 2.7.9.2
   ATP + H2O + Pyruvate → AMP + 2 H+ + Phosphoenolpyruvate + Phosphate  (cytoplasm)

7. Phosphoenolpyruvate carboxykinase
   ATP + Oxaloacetate → ADP + CO2 + Phosphoenolpyruvate  (cytoplasm)

8. Glucose 6 phosphate isomerase
   D-Glucose 6-phosphate ⇌ Beta D glucose 6 phosphate  (cytoplasm)

9. Glucose 6 phosphate isomerase, EC 5.3.1.9
   Beta D glucose 6 phosphate → D-Fructose 6-phosphate  (cytoplasm)

10. Glycerol 3 phosphate dehydrogenase  NAD, EC 1.1.1.8, 1.1.1.94
   Dihydroxyacetone phosphate + H+ + NADH ⇌ Glycerol 3-phosphate + NAD+  (cytoplasm)

Subsystem: Glycolysis / Gluconeogenesis